A KEGG organism pathway
Organism: Yersinia pseudotuberculosis IP 31758 (serotype O:1b) (Prokaryotes > Bacteria > Enterobacteria > Yersinia)
Projected from a reference pathway through KEGG orthologs, so not all of it need apply to this organism.

Reaction sequence 1
Step 1: ADP => dADP. dADP + Thioredoxin disulfide + H2O <=> Thioredoxin + ADP (R02017, EC 1.17.4.1). Catalysed by ribonucleoside-diphosphate reductase alpha chain: YpsIP31758_1063, nrdA (YpsIP31758_2769); ribonucleoside-diphosphate reductase beta chain: YpsIP31758_1062, YpsIP31758_2770.
Step 2: dADP <=> dATP. ATP + dADP <=> ADP + dATP (R01137, EC 2.7.4.6). Catalysed by nucleoside-diphosphate kinase: ndk (YpsIP31758_1182).
Step 3: New starting compound: GDP => dGDP. dGDP + Thioredoxin disulfide + H2O <=> GDP + Thioredoxin (R02019, EC 1.17.4.1). Catalysed by ribonucleoside-diphosphate reductase alpha chain: YpsIP31758_1063, nrdA; ribonucleoside-diphosphate reductase beta chain: YpsIP31758_1062, YpsIP31758_2770.
Step 4: dGDP <=> dGTP. ATP + dGDP <=> ADP + dGTP (R01857, EC 2.7.4.6). Catalysed by nucleoside-diphosphate kinase: ndk.
Step 5: New starting compound: CDP => dCDP. dCDP + Thioredoxin disulfide + H2O <=> Thioredoxin + CDP (R02024, EC 1.17.4.1). Catalysed by ribonucleoside-diphosphate reductase alpha chain: YpsIP31758_1063, nrdA; ribonucleoside-diphosphate reductase beta chain: YpsIP31758_1062, YpsIP31758_2770.
Step 6: dCDP <=> dCTP. ATP + dCDP <=> ADP + dCTP (R02326, EC 2.7.4.6). Catalysed by nucleoside-diphosphate kinase: ndk.
Step 7: New starting compound: UDP <=> dUDP. dUDP + Thioredoxin disulfide + H2O <=> Thioredoxin + UDP (R02018, EC 1.17.4.1). Catalysed by ribonucleoside-diphosphate reductase alpha chain: YpsIP31758_1063, nrdA; ribonucleoside-diphosphate reductase beta chain: YpsIP31758_1062, YpsIP31758_2770.
Step 8: dUDP <=> dUTP. ATP + dUDP <=> ADP + dUTP (R02331, EC 2.7.4.6). Catalysed by nucleoside-diphosphate kinase: ndk.

Reaction sequence 2
Step 1: UDP <=> dUDP. Reaction R02018 (YpsIP31758_1063, nrdA, YpsIP31758_1062, YpsIP31758_2770), as in step 7 of reaction sequence 1.
Step 2: dUDP <=> dUTP. Reaction R02331 (ndk), as in step 8 of reaction sequence 1.
Step 3: dUTP => dUMP. dUTP + H2O <=> dUMP + Diphosphate (R02100, EC 3.6.1.23). Catalysed by dUTP diphosphatase: dut (YpsIP31758_0059).
Step 4: dUMP => dTMP. dUMP + 5,10-Methylenetetrahydrofolate <=> Dihydrofolate + dTMP (R02101, EC 2.1.1.45). Catalysed by thymidylate synthase: thyA (YpsIP31758_0984).
Step 5: dTMP => dTDP. ATP + dTMP <=> ADP + dTDP (R02094, EC 2.7.4.9). Catalysed by dTMP kinase: tmk (YpsIP31758_1583).
Step 6: dTDP <=> dTTP. ATP + dTDP <=> ADP + dTTP (R02093, EC 2.7.4.6). Catalysed by nucleoside-diphosphate kinase: ndk.

Reaction sequence 3
Step 1: IMP => Xanthosine 5'-phosphate. IMP + NAD+ + H2O <=> Xanthosine 5'-phosphate + NADH + H+ (R01130, EC 1.1.1.205). Catalysed by IMP dehydrogenase: guaB (YpsIP31758_1194).
Step 2: Xanthosine 5'-phosphate => GMP. ATP + Xanthosine 5'-phosphate + Ammonia <=> AMP + Diphosphate + GMP (R01230, EC 6.3.5.2). Catalysed by GMP synthase (glutamine-hydrolysing): guaA (YpsIP31758_1196). Alternatively: ATP + Xanthosine 5'-phosphate + L-Glutamine + H2O <=> AMP + Diphosphate + GMP + L-Glutamate (R01231, EC 6.3.5.2). Catalysed by GMP synthase (glutamine-hydrolysing): guaA.
Step 3: GMP <=> GDP. ATP + GMP <=> ADP + GDP (R00332, EC 2.7.4.8). Catalysed by guanylate kinase: gmk (YpsIP31758_0041).
Step 4: GDP <=> GTP. ATP + GDP <=> ADP + GTP (R00330, EC 2.7.4.6). Catalysed by nucleoside-diphosphate kinase: ndk.

Reaction sequence 4
Step 1: UMP <=> UDP. ATP + UMP <=> ADP + UDP (R00158, EC 2.7.4.22). Catalysed by uridylate kinase: pyrH (YpsIP31758_1015).
Step 2: UDP <=> UTP. ATP + UDP <=> ADP + UTP (R00156, EC 2.7.4.6). Catalysed by nucleoside-diphosphate kinase: ndk.
Step 3: UTP => CTP. ATP + UTP + Ammonia <=> ADP + Orthophosphate + CTP (R00571, EC 6.3.4.2). Catalysed by CTP synthase: pyrG (YpsIP31758_3317). Alternatively: ATP + UTP + L-Glutamine + H2O <=> ADP + Orthophosphate + CTP + L-Glutamate (R00573, EC 6.3.4.2). Catalysed by CTP synthase: pyrG.
Step 4: CTP <=> CDP. ATP + CDP <=> ADP + CTP (R00570, EC 2.7.4.6). Catalysed by nucleoside-diphosphate kinase: ndk.

Reaction sequence 5
Step 1: IMP => N6-(1,2-Dicarboxyethyl)-AMP. GTP + IMP + L-Aspartate <=> GDP + Orthophosphate + N6-(1,2-Dicarboxyethyl)-AMP (R01135, EC 6.3.4.4). Catalysed by adenylosuccinate synthase: purA (YpsIP31758_3648).
Step 2: N6-(1,2-Dicarboxyethyl)-AMP => AMP. N6-(1,2-Dicarboxyethyl)-AMP <=> Fumarate + AMP (R01083, EC 4.3.2.2). Catalysed by adenylosuccinate lyase: purB (YpsIP31758_1610).
Step 3: AMP <=> ADP. ATP + AMP <=> 2 ADP (R00127, EC 2.7.4.3). Catalysed by adenylate kinase: adk (YpsIP31758_3054).
Step 4: ADP <=> ATP. ATP + NDP <=> ADP + Nucleoside triphosphate (R00331, EC 2.7.4.6). Catalysed by nucleoside-diphosphate kinase: ndk.

Reaction sequence 6 (genes listed for only part of it)
Step 1: AMP => IMP. Reaction R00181. No gene is listed for this step.
Step 2: IMP => Inosine. IMP + H2O <=> Inosine + Orthophosphate (R01126, EC 3.1.3.5, 3.1.3.-). Catalysed by 5'-nucleotidase: nagD (YpsIP31758_2912); 5'/3'-nucleotidase: surE (YpsIP31758_3296); 5'-nucleotidase / UDP-sugar diphosphatase: ushA (YpsIP31758_3032); GMP/IMP 5'-nucleotidase: YpsIP31758_3975.
Step 3: From the substrate of step 1: AMP => Adenosine. AMP + H2O <=> Adenosine + Orthophosphate (R00183, EC 3.1.3.5). Catalysed by 5'-nucleotidase: nagD; 5'/3'-nucleotidase: surE; 5'-nucleotidase / UDP-sugar diphosphatase: ushA.
Step 4: Adenosine => Inosine. Adenosine + H2O <=> Inosine + Ammonia (R01560, EC 3.5.4.4). Catalysed by adenosine deaminase: add (YpsIP31758_1878); purine-nucleoside/S-methyl-5'-thioadenosine phosphorylase / adenosine deaminase: YpsIP31758_3213.
Step 5: Inosine <=> Hypoxanthine. Inosine + Orthophosphate <=> Hypoxanthine + alpha-D-Ribose 1-phosphate (R01863, EC 2.4.2.1). Catalysed by purine-nucleoside phosphorylase: xapA (YpsIP31758_2824); purine-nucleoside phosphorylase: deoD (YpsIP31758_3495); purine-nucleoside/S-methyl-5'-thioadenosine phosphorylase / adenosine deaminase: YpsIP31758_3213; purine/pyrimidine-nucleoside phosphorylase: YpsIP31758_3142.
Step 6: Hypoxanthine => Xanthine. Reaction R01768 or R01769. No gene is listed for this step.
Step 7: Xanthine => Urate. Reaction R02103 or R02107. No gene is listed for this step.

Reaction sequence 7 (genes listed for only part of it)
Step 1: GMP => Guanosine. GMP + H2O <=> Guanosine + Orthophosphate (R01227, EC 3.1.3.5, 3.1.3.-). Catalysed by 5'-nucleotidase: nagD; 5'/3'-nucleotidase: surE; 5'-nucleotidase / UDP-sugar diphosphatase: ushA; GMP/IMP 5'-nucleotidase: YpsIP31758_3975.
Step 2: Guanosine <=> Guanine. Guanosine + Orthophosphate <=> Guanine + alpha-D-Ribose 1-phosphate (R02147, EC 2.4.2.1). Catalysed by purine-nucleoside phosphorylase: xapA; purine-nucleoside phosphorylase: deoD; purine-nucleoside/S-methyl-5'-thioadenosine phosphorylase / adenosine deaminase: YpsIP31758_3213; purine/pyrimidine-nucleoside phosphorylase: YpsIP31758_3142.
Step 3: Guanine => Xanthine. Reaction R01676. No gene is listed for this step.
Step 4: Xanthine => Urate. Reaction R02103 or R02107. No gene is listed for this step.

Further reactions
AMP => Adenine. AMP + H2O <=> Adenine + D-Ribose 5-phosphate (R00182, EC 3.2.2.4). Catalysed by AMP nucleosidase: amn (YpsIP31758_1846); pyrimidine/purine-5'-nucleotide nucleosidase: YpsIP31758_1003.
Adenine <=> AMP. AMP + Diphosphate <=> Adenine + 5-Phospho-alpha-D-ribose 1-diphosphate (R00190, EC 2.4.2.7). Catalysed by adenine phosphoribosyltransferase: apt (YpsIP31758_3060), YpsIP31758_4088.
Hypoxanthine => IMP. IMP + Diphosphate <=> Hypoxanthine + 5-Phospho-alpha-D-ribose 1-diphosphate (R01132, EC 2.4.2.8). Catalysed by hypoxanthine phosphoribosyltransferase: hpt (YpsIP31758_3351).
GMP => IMP. IMP + Ammonia + NADP+ <=> GMP + NADPH + H+ (R01134, EC 1.7.1.7). Catalysed by GMP reductase: guaC (YpsIP31758_3373).
dGTP => Deoxyguanosine. dGTP + H2O <=> Deoxyguanosine + Triphosphate (R01856, EC 3.1.5.1). Catalysed by dGTPase: YpsIP31758_3324.
dGMP => Deoxyguanosine. dGMP + H2O <=> Deoxyguanosine + Orthophosphate (R01968, EC 3.1.3.5, 3.1.3.89). Catalysed by 5'-nucleotidase: nagD; 5'/3'-nucleotidase: surE; 5'-deoxynucleotidase: yfbR (YpsIP31758_1449); 5'-nucleotidase / UDP-sugar diphosphatase: ushA.
Deoxyguanosine <=> Guanine. Deoxyguanosine + Orthophosphate <=> Guanine + 2-Deoxy-D-ribose 1-phosphate (R01969, EC 2.4.2.1). Catalysed by purine-nucleoside phosphorylase: xapA; purine-nucleoside phosphorylase: deoD.
Guanine => GMP. GMP + Diphosphate <=> Guanine + 5-Phospho-alpha-D-ribose 1-diphosphate (R01229, EC 2.4.2.22, 2.4.2.8). Catalysed by hypoxanthine phosphoribosyltransferase: hpt; xanthine phosphoribosyltransferase: gpt (YpsIP31758_3153).
dGMP <=> dGDP. ATP + dGMP <=> ADP + dGDP (R02090, EC 2.7.4.8). Catalysed by guanylate kinase: gmk.
CMP => Cytosine. CMP + H2O <=> Cytosine + D-Ribose 5-phosphate (R00510, EC 3.2.2.10). Catalysed by pyrimidine/purine-5'-nucleotide nucleosidase: YpsIP31758_1003.
Cytosine => Uracil. Cytosine + H2O <=> Uracil + Ammonia (R00974, EC 3.5.4.1). Catalysed by cytosine/creatinine deaminase: codA (YpsIP31758_3955).
Uracil => UMP. UMP + Diphosphate <=> Uracil + 5-Phospho-alpha-D-ribose 1-diphosphate (R00966, EC 2.4.2.9). Catalysed by uracil phosphoribosyltransferase: upp (YpsIP31758_1235).
UMP => Uridine. UMP + H2O <=> Uridine + Orthophosphate (R00963, EC 3.1.3.5, 3.1.3.-). Catalysed by 5'-nucleotidase: nagD; 5'/3'-nucleotidase: surE; pyrimidine 5'-nucleotidase: YpsIP31758_1837; 5'-nucleotidase / UDP-sugar diphosphatase: ushA.
Uridine => UMP. ATP + Uridine <=> ADP + UMP (R00964, EC 2.7.1.48). Catalysed by uridine kinase: udk (YpsIP31758_2453).
UMP => Uracil. UMP + H2O <=> Uracil + D-Ribose 5-phosphate (R12955, EC 3.2.2.10). Catalysed by pyrimidine/purine-5'-nucleotide nucleosidase: YpsIP31758_1003.
Uridine => UMP. GTP + Uridine <=> GDP + UMP (R00968, EC 2.7.1.48). Catalysed by uridine kinase: udk.
Uridine <=> Uracil. Uridine + Orthophosphate <=> Uracil + alpha-D-Ribose 1-phosphate (R01876, EC 2.4.2.2, 2.4.2.3). Catalysed by uridine phosphorylase: udp (YpsIP31758_0266); purine/pyrimidine-nucleoside phosphorylase: YpsIP31758_3142.
CMP => Cytidine. CMP + H2O <=> Cytidine + Orthophosphate (R00511, EC 3.1.3.5, 3.1.3.-). Catalysed by 5'-nucleotidase: nagD; 5'/3'-nucleotidase: surE; pyrimidine 5'-nucleotidase: YpsIP31758_1837; 5'-nucleotidase / UDP-sugar diphosphatase: ushA.
Cytidine => CMP. ATP + Cytidine <=> ADP + CMP (R00513, EC 2.7.1.48). Catalysed by uridine kinase: udk.
CMP <=> CDP. ATP + CMP <=> ADP + CDP (R00512, EC 2.7.4.25). Catalysed by CMP/dCMP kinase: cmk (YpsIP31758_2581).
Cytidine => CMP. GTP + Cytidine <=> GDP + CMP (R00517, EC 2.7.1.48). Catalysed by uridine kinase: udk.
Cytidine => Uridine. Cytidine + H2O <=> Uridine + Ammonia (R01878, EC 3.5.4.5). Catalysed by cytidine deaminase: cdd (YpsIP31758_2462).
Cytidine <=> Cytosine. Cytidine + Orthophosphate <=> Cytosine + alpha-D-Ribose 1-phosphate (R02296, EC 2.4.2.2). Catalysed by purine/pyrimidine-nucleoside phosphorylase: YpsIP31758_3142.
dCTP => dCMP. dCTP + H2O <=> dCMP + Diphosphate (R01668, EC 3.6.1.65). Catalysed by (d)CTP diphosphatase: nudG (YpsIP31758_1977).
dUMP => dUDP. ATP + dUMP <=> ADP + dUDP (R02098, EC 2.7.4.9). Catalysed by dTMP kinase: tmk.
dUMP => Deoxyuridine. dUMP + H2O <=> Deoxyuridine + Orthophosphate (R02102, EC 3.1.3.5, 3.1.3.89, 3.1.3.-). Catalysed by 5'-nucleotidase: nagD; 5'/3'-nucleotidase: surE; 5'-deoxynucleotidase: yfbR; pyrimidine 5'-nucleotidase: YpsIP31758_1837; 5'-nucleotidase / UDP-sugar diphosphatase: ushA.
Deoxyuridine => dUMP. ATP + Deoxyuridine <=> ADP + dUMP (R02099, EC 2.7.1.21). Catalysed by thymidine kinase: tdk (YpsIP31758_1964).
dCMP => Deoxycytidine. dCMP + H2O <=> Deoxycytidine + Orthophosphate (R01664, EC 3.1.3.5, 3.1.3.89, 3.1.3.-). Catalysed by 5'-nucleotidase: nagD; 5'/3'-nucleotidase: surE; 5'-deoxynucleotidase: yfbR; pyrimidine 5'-nucleotidase: YpsIP31758_1837; 5'-nucleotidase / UDP-sugar diphosphatase: ushA.
dCMP <=> dCDP. ATP + dCMP <=> ADP + dCDP (R01665, EC 2.7.4.25). Catalysed by CMP/dCMP kinase: cmk.
Deoxycytidine => Deoxyuridine. Deoxycytidine + H2O <=> Deoxyuridine + Ammonia (R02485, EC 3.5.4.5). Catalysed by cytidine deaminase: cdd.
dCTP => dUTP. dCTP + H2O <=> dUTP + Ammonia (R02325, EC 3.5.4.13). Catalysed by dCTP deaminase: dcd (YpsIP31758_2452).
dTMP => Thymidine. dTMP + H2O <=> Thymidine + Orthophosphate (R01569, EC 3.1.3.5, 3.1.3.89, 3.1.3.-). Catalysed by 5'-nucleotidase: nagD; 5'/3'-nucleotidase: surE; 5'-deoxynucleotidase: yfbR; pyrimidine 5'-nucleotidase: YpsIP31758_1837; 5'-nucleotidase / UDP-sugar diphosphatase: ushA.
Thymidine => dTMP. ATP + Thymidine <=> ADP + dTMP (R01567, EC 2.7.1.21). Catalysed by thymidine kinase: tdk.
dTMP => Thymine. dTMP + H2O <=> Thymine + 2-Deoxy-D-ribose 1-phosphate (R12956, EC 3.2.2.10). Catalysed by pyrimidine/purine-5'-nucleotide nucleosidase: YpsIP31758_1003.
Thymidine <=> Thymine. Thymidine + Orthophosphate <=> Thymine + 2-Deoxy-D-ribose 1-phosphate (R01570, EC 2.4.2.2, 2.4.2.4). Catalysed by thymidine phosphorylase: deoA (YpsIP31758_3497); purine/pyrimidine-nucleoside phosphorylase: YpsIP31758_3142.
dTTP => dTMP. dTTP + H2O <=> dTMP + Diphosphate (R11323, EC 3.6.1.9, 3.6.1.-). Catalysed by nucleoside triphosphate diphosphatase: YpsIP31758_3318; nucleoside triphosphate pyrophosphatase: maf2 (YpsIP31758_0401).
Inosine <=> IMP. ATP + Inosine <=> ADP + IMP (R01131, EC 2.7.1.73). Catalysed by inosine kinase: gsk (YpsIP31758_3035).
Adenosine <=> Adenine. Adenosine + Orthophosphate <=> Adenine + alpha-D-Ribose 1-phosphate (R01561, EC 2.4.2.1). Catalysed by purine-nucleoside phosphorylase: xapA; purine-nucleoside phosphorylase: deoD; purine-nucleoside/S-methyl-5'-thioadenosine phosphorylase / adenosine deaminase: YpsIP31758_3213; purine/pyrimidine-nucleoside phosphorylase: YpsIP31758_3142.
Xanthine => Xanthosine 5'-phosphate. Xanthosine 5'-phosphate + Diphosphate <=> Xanthine + 5-Phospho-alpha-D-ribose 1-diphosphate (R02142, EC 2.4.2.22, 2.4.2.8). Catalysed by hypoxanthine phosphoribosyltransferase: hpt; xanthine phosphoribosyltransferase: gpt.
Xanthosine 5'-phosphate => Xanthosine. Xanthosine 5'-phosphate + H2O <=> Xanthosine + Orthophosphate (R02719, EC 3.1.3.5). Catalysed by 5'-nucleotidase: nagD; 5'/3'-nucleotidase: surE; 5'-nucleotidase / UDP-sugar diphosphatase: ushA.
Xanthosine <=> Xanthine. Xanthosine + Orthophosphate <=> Xanthine + alpha-D-Ribose 1-phosphate (R02297, EC 2.4.2.1). Catalysed by purine-nucleoside phosphorylase: xapA; purine-nucleoside phosphorylase: deoD; purine/pyrimidine-nucleoside phosphorylase: YpsIP31758_3142.
ATP => AMP. ATP + H2O <=> AMP + Diphosphate (R00087, EC 3.6.1.9). Catalysed by nucleoside triphosphate diphosphatase: YpsIP31758_3318.
ATP => dATP. ATP + Formate <=> dATP + CO2 + H2O (R11634, EC 1.1.98.6). Catalysed by ribonucleoside-triphosphate reductase (formate): nrdD (YpsIP31758_3556).
GTP => GMP. GTP + H2O <=> GMP + Diphosphate (R00426, EC 3.6.1.9). Catalysed by nucleoside triphosphate diphosphatase: YpsIP31758_3318.
GTP => dGTP. GTP + Formate <=> dGTP + CO2 + H2O (R11633, EC 1.1.98.6). Catalysed by ribonucleoside-triphosphate reductase (formate): nrdD.
UTP => UMP. UTP + H2O <=> UMP + Diphosphate (R00662, EC 3.6.1.9, 3.6.1.-). Catalysed by nucleoside triphosphate diphosphatase: YpsIP31758_3318; nucleoside triphosphate pyrophosphatase: maf2; UTP pyrophosphatase: YpsIP31758_0498.
UTP => dUTP. UTP + Formate <=> dUTP + CO2 + H2O (R11635, EC 1.1.98.6). Catalysed by ribonucleoside-triphosphate reductase (formate): nrdD.
CTP => CMP. CTP + H2O <=> CMP + Diphosphate (R00515, EC 3.6.1.65, 3.6.1.9, 3.6.1.-). Catalysed by nucleoside triphosphate diphosphatase: YpsIP31758_3318; nucleoside triphosphate pyrophosphatase: maf2; (d)CTP diphosphatase: nudG.
CTP => dCTP. CTP + Formate <=> dCTP + CO2 + H2O (R11636, EC 1.1.98.6). Catalysed by ribonucleoside-triphosphate reductase (formate): nrdD.
Guanosine <=> GMP. ATP + Guanosine <=> ADP + GMP (R01228, EC 2.7.1.73). Catalysed by inosine kinase: gsk.
XTP => Xanthosine 5'-phosphate. XTP + H2O <=> Xanthosine 5'-phosphate + Diphosphate (R02720, EC 3.6.1.66). Catalysed by XTP/dITP diphosphohydrolase: rdgB (YpsIP31758_0826).
dIDP <=> dITP. ATP + dIDP <=> ADP + dITP (R03530, EC 2.7.4.6). Catalysed by nucleoside-diphosphate kinase: ndk.
dITP => 2'-Deoxyinosine 5'-phosphate. dITP + H2O <=> 2'-Deoxyinosine 5'-phosphate + Diphosphate (R03531, EC 3.6.1.66). Catalysed by XTP/dITP diphosphohydrolase: rdgB.
2'-Deoxyinosine 5'-phosphate => Deoxyinosine. 2'-Deoxyinosine 5'-phosphate + H2O <=> Deoxyinosine + Orthophosphate (R12958, EC 3.1.3.5, 3.1.3.89). Catalysed by 5'-nucleotidase: nagD; 5'/3'-nucleotidase: surE; 5'-deoxynucleotidase: yfbR; 5'-nucleotidase / UDP-sugar diphosphatase: ushA.
Deoxyinosine <=> Hypoxanthine. Deoxyinosine + Orthophosphate <=> Hypoxanthine + 2-Deoxy-D-ribose 1-phosphate (R02748, EC 2.4.2.1). Catalysed by purine-nucleoside phosphorylase: xapA; purine-nucleoside phosphorylase: deoD.
XTP => XDP. XTP + H2O <=> XDP + Orthophosphate (R12589, EC 3.6.1.73). Catalysed by inosine/xanthosine triphosphatase: YpsIP31758_3483.
ITP => IDP. ITP + H2O <=> IDP + Orthophosphate (R00719, EC 3.6.1.73). Catalysed by inosine/xanthosine triphosphatase: YpsIP31758_3483.
IDP <=> ITP. ATP + IDP <=> ADP + ITP (R00722, EC 2.7.4.6). Catalysed by nucleoside-diphosphate kinase: ndk.
dAMP <=> dADP. ATP + dAMP <=> ADP + dADP (R01547, EC 2.7.4.3). Catalysed by adenylate kinase: adk.
dAMP => Deoxyadenosine. dAMP + H2O <=> Deoxyadenosine + Orthophosphate (R02088, EC 3.1.3.5, 3.1.3.89). Catalysed by 5'-nucleotidase: nagD; 5'/3'-nucleotidase: surE; 5'-deoxynucleotidase: yfbR; 5'-nucleotidase / UDP-sugar diphosphatase: ushA.
Deoxyadenosine => Deoxyinosine. Deoxyadenosine + H2O <=> Deoxyinosine + Ammonia (R02556, EC 3.5.4.4). Catalysed by adenosine deaminase: add.
Deoxyadenosine <=> Adenine. Deoxyadenosine + Orthophosphate <=> Adenine + 2-Deoxy-D-ribose 1-phosphate (R02557, EC 2.4.2.1). Catalysed by purine-nucleoside phosphorylase: xapA; purine-nucleoside phosphorylase: deoD.

This pathway is Nucleotide metabolism - Yersinia pseudotuberculosis IP 31758 (serotype O:1b).
KEGG pathway ypi01232
Class: Pathway map

Modules complete in this genome
Adenine ribonucleotide biosynthesis, IMP => ADP,ATP (M00049)
Guanine ribonucleotide biosynthesis, IMP => GDP,GTP (M00050)
Pyrimidine ribonucleotide biosynthesis, UMP => UDP/UTP,CDP/CTP (M00052)
Deoxyribonucleotide biosynthesis, ADP/GDP/CDP/UDP => dATP/dGTP/dCTP/dUTP (M00053)
Pyrimidine deoxyribonucleotide biosynthesis, UDP => dTTP (M00938)
